Path2Models BMID000000140821: genome-scale metabolic model of Alkaliphilus oremlandii (strain OhILAs)
Generated automatically from KEGG and MetaCyc with the SuBliMinaL Toolbox for the Path2Models project (PMID 24180668). The file also holds 1426 placeholder transport steps without genes, one for each metabolite, which are not listed.

The model has 1363 reactions, 2790 metabolites and 976 genes. Metabolites by compartment: intracellular 1379, extracellular 1378, biomass 33.
The model assigns no subsystems; reactions are grouped by the KEGG pathway of their KEGG reaction, so a group may be only a fragment of its pathway. Arrows are two-way because the pipeline did not curate directions.

Subsystems (reactions, genes):
- Reactions with no subsystem: 534, 347
- Purine metabolism: 93, 91
- Pyrimidine metabolism: 76, 66
- Porphyrin and chlorophyll metabolism: 47, 58
- Fatty acid biosynthesis: 43, 13
- Arginine and proline metabolism: 39, 44
- Pyruvate metabolism: 37, 60
- Cysteine and methionine metabolism: 33, 40
- Glycolysis / Gluconeogenesis: 30, 54
- One carbon pool by folate: 26, 23
- Glycine, serine and threonine metabolism: 25, 41
- Carbon fixation pathways in prokaryotes: 25, 60
- Aminoacyl-tRNA biosynthesis: 24, 49
- Carbon fixation in photosynthetic organisms: 22, 31
- Citrate cycle (TCA cycle): 22, 32
- Butanoate metabolism: 22, 41
- Glycerophospholipid metabolism: 22, 30
- Alanine, aspartate and glutamate metabolism: 21, 25
- Methane metabolism: 19, 42
- Valine, leucine and isoleucine degradation: 19, 27
- Histidine metabolism: 19, 16
- Phenylalanine, tyrosine and tryptophan biosynthesis: 19, 23
- Pentose phosphate pathway: 18, 20
- Terpenoid backbone biosynthesis: 17, 24
- Nitrogen metabolism: 16, 18
- Pantothenate and CoA biosynthesis: 16, 17
- Peptidoglycan biosynthesis: 16, 30
- Glyoxylate and dicarboxylate metabolism: 15, 22
- Amino sugar and nucleotide sugar metabolism: 15, 21
- Nicotinate and nicotinamide metabolism: 14, 12
- Propanoate metabolism: 13, 21
- Tryptophan metabolism: 13, 11
- Lysine biosynthesis: 13, 22
- Thiamine metabolism: 13, 13
- Vitamin B6 metabolism: 13, 8
- Lysine degradation: 12, 18
- Phenylalanine metabolism: 12, 13
- Glycerolipid metabolism: 12, 16
- Biotin metabolism: 11, 10
- Valine, leucine and isoleucine biosynthesis: 10, 6
- Fructose and mannose metabolism: 9, 9
- Fatty acid degradation: 9, 11
- Glutathione metabolism: 9, 6
- Aminobenzoate degradation: 8, 5
- Biosynthesis of unsaturated fatty acids: 7, 7
- Benzoate degradation: 7, 11
- Ubiquinone and other terpenoid-quinone biosynthesis: 7, 7
- D-Glutamine and D-glutamate metabolism: 7, 15
- Selenocompound metabolism: 7, 11
- Folate biosynthesis: 7, 7
- Galactose metabolism: 7, 3
- beta-Alanine metabolism: 6, 5
- Tyrosine metabolism: 6, 5
- Chloroalkane and chloroalkene degradation: 5, 5
- Riboflavin metabolism: 5, 7
- Fatty acid elongation: 4, 6
- alpha-Linolenic acid metabolism: 4, 2
- Cyanoamino acid metabolism: 3, 8
- Taurine and hypotaurine metabolism: 3, 8
- Glucosinolate biosynthesis: 3, 3
- Tropane, piperidine and pyridine alkaloid biosynthesis: 3, 6
- Polycyclic aromatic hydrocarbon degradation: 3, 1
- D-Arginine and D-ornithine metabolism: 3, 1
- Pentose and glucuronate interconversions: 2, 3
- Ascorbate and aldarate metabolism: 2, 1
- Synthesis and degradation of ketone bodies: 2, 4
- Sulfur metabolism: 2, 6
- C5-Branched dibasic acid metabolism: 2, 3
- Isoquinoline alkaloid biosynthesis: 2, 3
- Dioxin degradation: 2, 4
- D-Alanine metabolism: 2, 5
- Lipoic acid metabolism: 2, 2
- Starch and sucrose metabolism: 2, 3
- Butirosin and neomycin biosynthesis: 2, 6
- Atrazine degradation: 2, 2
- Inositol phosphate metabolism: 1, 2
- Novobiocin biosynthesis: 1, 3
- Caprolactam degradation: 1, 2
- Xylene degradation: 1, 4
- Tetracycline biosynthesis: 1, 4
- Aflatoxin biosynthesis: 1, 4
- Zeatin biosynthesis: 1, 1
- Penicillin and cephalosporin biosynthesis: 1, 1
- Biosynthesis of ansamycins: 1, 2
- Geraniol degradation: 1, 1
- Limonene and pinene degradation: 1, 1
- Styrene degradation: 1, 1
- Phosphonate and phosphinate metabolism: 1, 1
- Bisphenol degradation: 1, 1
- Nitrotoluene degradation: 1, 3
- Biosynthesis of type II polyketide products: 1, 3
- Toluene degradation: 1, 1

Biomass reaction BIOMASS_REACTION: glycine + L-tyrosine zwitterion + L-aspartate(1-) + L-lysinium(1+) + L-threonine zwitterion + L-isoleucine zwitterion + L-leucine zwitterion + L-valine zwitterion + L-argininium(1+) + L-asparagine zwitterion + glutamate(1-) + L-glutamine zwitterion + L-proline + L-histidine zwitterion + L-alanine zwitterion + L-serine + L-cysteine zwitterion + L-methionine zwitterion + L-phenylalanine + L-tryptophan zwitterion + AMP + GMP(3-) + CMP + UMP(2-) + dAMP + dGMP(2-) + dCMP(2-) + dTMP + glycogen + ATP => ADP + phosphate + biomass